Tyrosine, Tryptophan, and Phenylalanine Metabolism in Achromobacter xylosoxidans
Subsystem of Achromobacter xylosoxidans PCF1_G1417 (cristalzucsd/Achromobacter_xylosoxidans), a genome-scale metabolic model of Achromobacter xylosoxidans. It holds 22 reactions and 42 genes.
The model file names no subsystems; reactions are grouped by the subsystem or pathway that their identifiers have in BiGG, VMH, KEGG or MetaCyc, so a group may be only a fragment of its pathway.

- Phosphoenolpyruvate + D-Erythrose 4-phosphate + H2O => Phosphate + 2-Dehydro-3-deoxy-D-arabino-heptonate 7-phosphate in the cytoplasm. 3-deoxy-D-arabino-heptulosonate 7-phosphate synthetase (EC 2.5.1.54), encoded by fig|222.451.peg.55 or fig|222.451.peg.4558.
- 2-Dehydro-3-deoxy-D-arabino-heptonate 7-phosphate => Phosphate + 3-Dehydroquinate in the cytoplasm. 3-dehydroquinate synthase (EC 4.2.3.4), encoded by fig|222.451.peg.1845.
- 3-Dehydroquinate => 3-Dehydroshikimate + H2O in the cytoplasm. 3-dehydroquinate dehydratase, irreversible (EC 4.2.1.10), encoded by fig|222.451.peg.1094.
- H+ + 3-Dehydroshikimate + NADPH <=> Shikimate + NADP+ in the cytoplasm. Shikimate dehydrogenase (EC 1.1.1.25, 1.1.1.282), encoded by fig|222.451.peg.1106 or fig|222.451.peg.1106 or fig|222.451.peg.3443 or fig|222.451.peg.2214.
- Shikimate + ATP => H+ + ADP + Shikimate 5-phosphate in the cytoplasm. Shikimate kinase (EC 2.7.1.71), encoded by fig|222.451.peg.1844.
- Phosphoenolpyruvate + Shikimate 5-phosphate <=> Phosphate + 5-O-(1-Carboxyvinyl)-3-phosphoshikimate in the cytoplasm. 3-phosphoshikimate 1-carboxyvinyltransferase (EC 2.5.1.19), encoded by fig|222.451.peg.231.
- 5-O-(1-Carboxyvinyl)-3-phosphoshikimate => Phosphate + Chorismate in the cytoplasm. Chorismate synthase (EC 4.2.3.5), encoded by fig|222.451.peg.5474.
- Chorismate + L-Glutamine => H+ + L-Glutamate + Anthranilate + Pyruvate in the cytoplasm. Anthranilate synthase (EC 4.1.3.27), encoded by fig|222.451.peg.1347 and (fig|222.451.peg.1346 or fig|222.451.peg.1346 or fig|222.451.peg.1346).
- Anthranilate + 5-Phospho-alpha-D-ribose 1-diphosphate => N-(5-Phospho-D-ribosyl)anthranilate + Diphosphate in the cytoplasm. Anthranilate phosphoribosyltransferase (EC 2.4.2.18), encoded by fig|222.451.peg.1348.
- N-(5-Phospho-D-ribosyl)anthranilate => 1-(2-Carboxyphenylamino)-1-deoxy-D-ribulose 5-phosphate in the cytoplasm. Phosphoribosylanthranilate isomerase (irreversible) (EC 5.3.1.24), encoded by fig|222.451.peg.5457 or fig|222.451.peg.5457.
- H+ + 1-(2-Carboxyphenylamino)-1-deoxy-D-ribulose 5-phosphate => C'-(3-Indolyl)-glycerol 3-phosphate + H2O + CO2 in the cytoplasm. Indole-3-glycerol-phosphate synthase (EC 4.1.1.48), encoded by fig|222.451.peg.1349.
- C'-(3-Indolyl)-glycerol 3-phosphate => Glyceraldehyde 3-phosphate + Indole in the cytoplasm. Tryptophan synthase (indoleglycerol phosphate) (EC 4.1.2.8, 4.2.1.20), encoded by (fig|222.451.peg.3903 or fig|222.451.peg.402) and (fig|222.451.peg.401 or fig|222.451.peg.3904).
- L-Tryptophan + H2O <=> Ammonium + Indole + Pyruvate in the cytoplasm. Tryptophanase (L-tryptophan) (EC 4.1.99.1), encoded by fig|222.451.peg.178.
- L-Serine + Indole => L-Tryptophan + H2O in the cytoplasm. Tryptophan synthase (indole) (EC 4.2.1.122, 4.2.1.20), encoded by (fig|222.451.peg.402 or fig|222.451.peg.3903) and (fig|222.451.peg.401 or fig|222.451.peg.3904).
- L-Serine + C'-(3-Indolyl)-glycerol 3-phosphate => Glyceraldehyde 3-phosphate + L-Tryptophan + H2O in the cytoplasm. Tryptophan synthase (indoleglycerol phosphate) (EC 4.2.1.20), encoded by (fig|222.451.peg.402 or fig|222.451.peg.3903) and (fig|222.451.peg.401 or fig|222.451.peg.3904).
- 2-Oxoglutarate + L-Phenylalanine <=> Phenylpyruvate + L-Glutamate in the cytoplasm. Phenylalanine transaminase (EC 2.6.1.57, 2.6.1.5, 2.6.1.9, 2.6.1.1), encoded by fig|222.451.peg.1609 or fig|222.451.peg.1112 or fig|222.451.peg.638 or fig|222.451.peg.5296 or fig|222.451.peg.4914 or fig|222.451.peg.4816 or fig|222.451.peg.4816 or fig|222.451.peg.4293 or fig|222.451.peg.4287 or fig|222.451.peg.3862 or fig|222.451.peg.3592 or fig|222.451.peg.3477 or fig|222.451.peg.3173 or fig|222.451.peg.3173 or fig|222.451.peg.2076 or fig|222.451.peg.1749 or fig|222.451.peg.233 or fig|222.451.peg.3837 or fig|222.451.peg.1513 or fig|222.451.peg.5510.
- 2-Oxoglutarate + L-Tyrosine <=> 3-(4-Hydroxyphenyl)pyruvate + L-Glutamate in the cytoplasm. Tyrosine transaminase (EC 2.6.1.57, 2.6.1.5, 2.6.1.9, 2.6.1.1), encoded by fig|222.451.peg.3837 or fig|222.451.peg.667.
- H+ + Prephenate <=> Phenylpyruvate + H2O + CO2 in the cytoplasm. Prephenate dehydratase (EC 4.2.1.91, 4.2.1.51), encoded by fig|222.451.peg.3984.
- Chorismate => Prephenate in the cytoplasm. Chorismate mutase (EC 5.4.99.5), encoded by fig|222.451.peg.234.
- NAD+ + Prephenate => 3-(4-Hydroxyphenyl)pyruvate + NADH + CO2 in the cytoplasm. Prephenate dehydrogenase (EC 1.3.1.12), encoded by fig|222.451.peg.232.
- NADP+ + Quinate => 2 H+ + 3-Dehydroquinate + NADPH in the cytoplasm. Quinate dehydrogenase (NADP), encoded by fig|222.451.peg.2214.
- NAD+ + Quinate => 2 H+ + 3-Dehydroquinate + NADH in the cytoplasm. Quinate dehydrogenase (EC 1.1.1.24, 1.1.1.282), encoded by fig|222.451.peg.2214.